Glycerolipid metabolism in Ligilactobacillus ruminis
Subsystem of Lactobacillus ruminis strain PEL65 (Tjmoutinho/Lactobacillus), a genome-scale metabolic model of Ligilactobacillus ruminis. It holds 3 reactions and 5 genes.
The model file names no subsystems; reactions are grouped by the subsystem or pathway that their identifiers have in BiGG, VMH, KEGG or MetaCyc, so a group may be only a fragment of its pathway.

reaction | equation | compartment | EC | gene rule | PMID
glycerol:NAD+ 2-oxidoreductase | NAD + Glycerol <=> NADH + H+ + Glycerone | cytosol | 1.1.1.6 | 1623_._14_._peg_._137 or 1623_._14_._peg_._137 | -
ATP:glycerone phosphotransferase | ATP + Glycerone <=> ADP + H+ + Glycerone-phosphate | cytosol | 2.7.1.29 | 1623_._14_._peg_._1207 | -
Glycerol:NAD+ oxidoreductase | NAD + Glycerol <=> NADH + H+ + D-Glyceraldehyde | cytosol | 1.1.1.-, 1.1.1.1, 1.1.1.21 | 1623_._14_._peg_._1285 or 1623_._14_._peg_._297 or 1623_._14_._peg_._90 | -

Genes: 1623_._14_._peg_._137, 1623_._14_._peg_._1285, 1623_._14_._peg_._297, 1623_._14_._peg_._90, 1623_._14_._peg_._1207